Cardiolipin Biosynthesis CL(10:0/13:0/14:0/a-25:0) (SMP0177005)

Organism: Homo sapiens
Category: Metabolite Pathway / Metabolic

Description:
Cardiolipin (CL) is an important component of the inner mitochondrial membrane where it constitutes about 20% of the total lipid composition. It is essential for the optimal function of numerous enzymes that are involved in mitochondrial energy metabolism (Wikipedia). Cardiolipin biosynthesis occurs mainly in the mitochondria, but there also exists an alternative synthesis route for CDP-diacylglycerol that takes place in the endoplasmic reticulum. This second route may supplement this pathway. All membrane-localized enzymes are coloured dark green in the image. First, dihydroxyacetone phosphate (or glycerone phosphate) from glycolysis is used by the cytosolic enzyme glycerol-3-phosphate dehydrogenase [NAD(+)] to synthesize sn-glycerol 3-phosphate. Second, the mitochondrial outer membrane enzyme glycerol-3-phosphate acyltransferase esterifies an acyl-group to the sn-1 position of sn-glycerol 3-phosphate to form 1-acyl-sn-glycerol 3-phosphate (lysophosphatidic acid or LPA). Third, the enzyme 1-acyl-sn-glycerol-3-phosphate acyltransferase converts LPA into phosphatidic acid (PA or 1,2-diacyl-sn-glycerol 3-phosphate) by esterifying an acyl-group to the sn-2 position of the glycerol backbone. PA is then transferred to the inner mitochondrial membrane to continue cardiolipin synthesis. Fourth, magnesium-dependent phosphatidate cytidylyltransferase catalyzes the conversion of PA into CDP-diacylglycerol. Fifth, CDP-diacylglycerol--glycerol-3-phosphate 3-phosphatidyltransferase synthesizes phosphatidylglycerophosphate (PGP). Sixth, phosphatidylglycerophosphatase and protein-tyrosine phosphatase dephosphorylates PGP to form phosphatidylglycerol (PG). Last, cardiolipin synthase catalyzes the synthesis of cardiolipin by transferring a phosphatidyl group from a second CDP-diacylglycerol to PG. It requires a divalent metal cation cofactor.

References:
PMID 16678169, PMID 21173190, PMID 22409430, PMID 18238778, PMID 16460752, PMID 24549054, PMID 7772607, PMID 14702039, PMID 17974005